Cardiolipin Biosynthesis CL(i-13:0/a-21:0/i-24:0/i-19:0)[rac] (SMP0370811)

Organism: Homo sapiens
Category: Metabolic

Summary:
Cardiolipin (CL) is an important component of the inner mitochondrial membrane where it constitutes about 20% of the total lipid composition. It is essential for the optimal function of numerous enzymes that are involved in mitochondrial energy metabolism (Wikipedia). Cardiolipin biosynthesis occurs mainly in the mitochondria, but there also exists an alternative synthesis route for CDP-diacylglycerol that takes place in the endoplasmic reticulum. This second route may supplement this pathway. All membrane-localized enzymes are coloured dark green in the image. First, dihydroxyacetone phosphate (or glycerone phosphate) from glycolysis is used by the cytosolic enzyme glycerol-3-phosphate dehydrogenase [NAD(+)] to synthesize sn-glycerol 3-phosphate. Second, the mitochondrial outer membrane enzyme glycerol-3-phosphate acyltransferase esterifies an acyl-group to the sn-1 position of sn-glycerol 3-phosphate to form 1-acyl-sn-glycerol 3-phosphate (lysophosphatidic acid or LPA). Third, the enzyme 1-acyl-sn-glycerol-3-phosphate acyltransferase converts LPA into phosphatidic acid (PA or 1,2-diacyl-sn-glycerol 3-phosphate) by esterifying an acyl-group to the sn-2 position of the glycerol backbone. PA is then transferred to the inner mitochondrial membrane to continue cardiolipin synthesis. Fourth, magnesium-dependent phosphatidate cytidylyltransferase catalyzes the conversion of PA into CDP-diacylglycerol. Fifth, CDP-diacylglycerol--glycerol-3-phosphate 3-phosphatidyltransferase synthesizes phosphatidylglycerophosphate (PGP). Sixth, phosphatidylglycerophosphatase and protein-tyrosine phosphatase dephosphorylates PGP to form phosphatidylglycerol (PG). Last, cardiolipin synthase catalyzes the synthesis of cardiolipin by transferring a phosphatidyl group from a second CDP-diacylglycerol to PG. It requires a divalent metal cation cofactor.

Reactions among these elements:
1. Dihydroxyacetone phosphate + NADH => Glycerol 3-phosphate + NAD; catalyst: Glycerol-3-phosphate dehydrogenase [NAD(+)], cytoplasmic (GPD1)
2. Isotridecanoyl-CoA + Glycerol 3-phosphate => Coenzyme A + LysoPA(i-13:0/0:0); catalyst: Glycerol-3-phosphate acyltransferase (GPAM)
3. LysoPA(i-13:0/0:0) + Anteisoheneicosanoyl-CoA => PA(i-13:0/a-21:0) + Coenzyme A; catalyst: 1-Acyl-sn-glycerol-3-phosphate acyltransferase epsilon (AGPAT5)
4. Cytidine triphosphate + PA(i-13:0/a-21:0) => Pyrophosphate + CDP-DG(i-13:0/a-21:0); catalyst: Phosphatidate cytidylyltransferase 2 (CDS2)
5. CDP-DG(i-13:0/a-21:0) + Glycerol 3-phosphate => PGP(i-13:0/a-21:0) + Cytidine monophosphate; catalyst: CDP-diacylglycerol--glycerol-3-phosphate 3-phosphatidyltransferase, mitochondrial (PGS1)

Proteins:
Glycerol-3-phosphate dehydrogenase [NAD(+)], cytoplasmic (GPD1, P21695); 1-Acyl-sn-glycerol-3-phosphate acyltransferase epsilon (AGPAT5, Q9NUQ2); Phosphatidate cytidylyltransferase 2 (CDS2, O95674); CDP-diacylglycerol--glycerol-3-phosphate 3-phosphatidyltransferase, mitochondrial (PGS1, Q32NB8); Phosphatidylglycerophosphatase and protein-tyrosine phosphatase 1 (PTPMT1, Q8WUK0); Cardiolipin synthase (CRLS1, Q9UJA2); Glycerol-3-phosphate acyltransferase

Genes in the diagram:
GPAM

Metabolites:
Anteisoheneicosanoyl-CoA; CDP-DG(i-13:0/a-21:0); CDP-DG(i-24:0/i-19:0); Coenzyme A; Cytidine monophosphate; Cytidine triphosphate; Dihydroxyacetone phosphate; Glycerol 3-phosphate; Hydrogen Ion; Isotridecanoyl-CoA; LysoPA(i-13:0/0:0); NAD; NADH; PA(i-13:0/a-21:0); PG(16:0/16:0); PGP(i-13:0/a-21:0); Phosphate; Pyrophosphate; Water

References:
PMID 16678169, PMID 21173190, PMID 22409430, PMID 18238778, PMID 16460752, PMID 24549054, PMID 7772607, PMID 14702039, PMID 17974005